HepG2 (SysBioChalmers/EnzymeConstrained_humanModels): Lysine metabolism
Organism: an organism or community that the file does not name
32 reactions and 56 genes.

reaction | equation | compartment | EC | gene rule | PMID
HMR_4239 | 2-oxoadipate + CoA + NAD+ → CO2 + glutaryl-CoA + H+ + NADH | mitochondria | 1.2.4.2 | DLSTP1 or DLD or OGDH or PDHX or DLST or DHTKD1 or OGDHL | -
HMR_4596 | 2-oxoadipate + glutamate ⇌ AKG + L-2-aminoadipate | cytosol | 2.6.1.39 | AADAT | -
HMR_6979 | AKG + N6,N6,N6-trimethyl-L-lysine + O2 → 3-hydroxy-N6,N6,N6-trimethyl-L-lysine + CO2 + succinate | cytosol | 1.14.11.8 | TMLHE | -
HMR_6980 | 3-hydroxy-N6,N6,N6-trimethyl-L-lysine + H+ → 4-trimethylammoniobutanal + glycine | cytosol | 2.1.2.1 | SHMT2 | -
HMR_6981 | 4-trimethylammoniobutanal + H2O + NAD+ → gamma-butyrobetaine + 2 H+ + NADH | cytosol | 1.2.1.47 | ALDH9A1 | -
HMR_6982 | AKG + gamma-butyrobetaine + O2 → CO2 + L-carnitine + succinate | cytosol | 1.4.11.1 | BBOX1 | -
HMR_6983 | [protein]-L-lysine + AKG + 2 H+ + O2 → CO2 + H2O + procollagen-5-hydroxy-L-lysine + succinate | cytosol | 1.14.11.4 | PLOD1 or PLOD3 or PLOD2 or CERCAM | -
HMR_6984 | procollagen-5-hydroxy-L-lysine + UDP-galactose → 5-(D-galactosyloxy)-L-lysine-procollagen + UDP | cytosol | 2.4.1.50 | PLOD3 or COLGALT1 or COLGALT2 | -
HMR_6985 | 5-(D-galactosyloxy)-L-lysine-procollagen + UDP-glucose → 1,2-D-glucosyl-5-D-(galactosyloxy)-L-lysine-procollagen + UDP | cytosol | 2.4.1.66 | PLOD3 | -
HMR_4599 | 2-oxoadipate + lipoamide → CO2 + S-glutaryldihydrolipoamide | mitochondria | 1.2.4.2 | OGDH or DHTKD1 or OGDHL | -
HMR_6415 | CoA + S-glutaryldihydrolipoamide → dihydrolipoamide + glutaryl-CoA | mitochondria | 2.3.1.61 | DLSTP1 or DLST | -
HMR_4740 | 1-piperideine-6-carboxylate + H2O ⇌ 2-aminoadipate 6-semialdehyde | cytosol | 1.14.17.1 | MOXD1 or DBH | -
HMR_4737 | 2-aminoadipate 6-semialdehyde + H2O + NAD+ → H+ + L-2-aminoadipate + NADH | cytosol | 1.2.1.31 | ALDH7A1 | -
HMR_6974 | lysine → [protein]-L-lysine + H2O | cytosol | - | - | -
HMR 6975 | [protein]-L-lysine + SAM → [protein]-N6-methyl-L-lysine + SAH | cytosol | 2.1.1.43 | KMT2E or KMT2C or SETD1A or SUV39H1 or DOT1L or ENSG00000105663 or NSD2 or KMT5B or ASH1L or KMT2A or KMT5C or SETDB2 or SETD1B or SETDB1 or SETD7 or NSD3 or SUV39H2 or NSD1 or KMT2D or SETMAR or EHMT1 or SETD2 or KMT5A or SMYD3 or EHMT2 | -
S-Adenosyl-L-Methionine:Cytochrome-C-L-Lysine N6-Methyltransferase | [protein]-N6-methyl-L-lysine + SAM → [protein]-N6,N6-dimethyl-L-lysine + SAH | cytosol | 2.1.1.43 | KMT2E or KMT2C or SETD1A or SUV39H1 or DOT1L or ENSG00000105663 or NSD2 or KMT5B or ASH1L or KMT2A or KMT5C or SETDB2 or SETD1B or SETDB1 or SETD7 or NSD3 or SUV39H2 or NSD1 or KMT2D or SETMAR or EHMT1 or SETD2 or KMT5A or SMYD3 or EHMT2 | -
S-Adenosyl-L-Methionine:Cytochrome-C-L-Lysine N6-Methyltransferase | [protein]-N6,N6-dimethyl-L-lysine + H+ + SAM → [protein]-N6,N6,N6-trimethyl-L-lysine + SAH | cytosol | 2.1.1.43 | KMT2E or KMT2C or SETD1A or SUV39H1 or DOT1L or ENSG00000105663 or NSD2 or KMT5B or ASH1L or KMT2A or KMT5C or SETDB2 or SETD1B or SETDB1 or SETD7 or NSD3 or SUV39H2 or NSD1 or KMT2D or SETMAR or EHMT1 or SETD2 or KMT5A or SMYD3 or EHMT2 | -
Signal Peptidase I | [protein]-N6,N6,N6-trimethyl-L-lysine + H2O → 2 H+ + N6,N6,N6-trimethyl-L-lysine | cytosol | 3.4.21.89, 3.4.-.- | SPCS1 or SPCS2 or SPCS3 or SEC11A or SEC11C | -
HMR_8017 | H2O + lysine + O2 → 6-amino-2-oxohexanoate + H2O2 + NH3 | peroxisome | - | - | -
HMR_8018 | 6-amino-2-oxohexanoate → delta1-piperideine-2-carboxylate + H2O | peroxisome | - | - | -
HMR_8019 | delta1-piperideine-2-carboxylate + H+ + NADH → L-pipecolate + NAD+ | peroxisome | - | - | -
HMR_8021 | L-pipecolate + O2 → 1-piperideine-6-carboxylate + H2O2 | peroxisome | 1.5.3.1, 1.5.3.7 | PIPOX | -
HMR_8025 | [protein]-L-lysine + SAM → histone-N6-methyl-L-lysine + SAH | nucleus | 2.1.1.43 | KMT2E or KMT2C or SETD1A or SUV39H1 or DOT1L or ENSG00000105663 or EZH2 or EZH1 or NSD2 or KMT5B or ASH1L or KMT2A or KMT5C or SETDB2 or SETD1B or SETDB1 or SETD7 or NSD3 or SUV39H2 or NSD1 or KMT2D or SETMAR or EHMT1 or SETD2 or KMT5A or EHMT2 or EHMT2 | -
HMR_4241 | histone-N6-methyl-L-lysine + SAH ⇌ histone-L-lysine + SAM | nucleus | 2.1.1.43 | KMT2E or KMT2C or SETD1A or SUV39H1 or DOT1L or ENSG00000105663 or EZH2 or EZH1 or NSD2 or KMT5B or ASH1L or KMT2A or KMT5C or SETDB2 or SETD1B or SETDB1 or SETD7 or NSD3 or SUV39H2 or NSD1 or KMT2D or SETMAR or EHMT1 or SETD2 or KMT5A or SMYD3 or EHMT2 | -
HMR_8026 | histone-N6-methyl-L-lysine + SAM → [protein]-N6,N6-dimethyl-L-lysine + SAH | nucleus | 2.1.1.43 | KMT2E or KMT2C or SETD1A or SUV39H1 or DOT1L or ENSG00000105663 or EZH2 or EZH1 or NSD2 or KMT5B or ASH1L or KMT2A or KMT5C or SETDB2 or SETD1B or SETDB1 or SETD7 or NSD3 or SUV39H2 or NSD1 or KMT2D or SETMAR or EHMT1 or SETD2 or KMT5A or EHMT2 or EHMT2 | -
HMR_8027 | [protein]-N6,N6-dimethyl-L-lysine + SAM → [protein]-N6,N6,N6-trimethyl-L-lysine + SAH | nucleus | 2.1.1.43 | KMT2E or KMT2C or SETD1A or SUV39H1 or DOT1L or ENSG00000105663 or EZH2 or EZH1 or NSD2 or KMT5B or ASH1L or KMT2A or KMT5C or SETDB2 or SETD1B or SETDB1 or SETD7 or NSD3 or SUV39H2 or NSD1 or KMT2D or SETMAR or EHMT1 or SETD2 or KMT5A or EHMT2 or EHMT2 | -
HMR_8029 | [protein]-N6,N6,N6-trimethyl-L-lysine + H2O → H+ + N6,N6,N6-trimethyl-L-lysine + peptide sans lysine | endoplasmic reticulum | 3.4.21.89, 3.4.-.- | SPCS1 or SPCS2 or SPCS3 or SEC11A or SEC11C | -
HMR_4288 | AKG + H+ + lysine + NADPH → H2O + NADP+ + saccharopine | mitochondria | 1.5.1.8 | AASS | -
HMR_4667 | H2O + NAD+ + saccharopine → 2-aminoadipate 6-semialdehyde + glutamate + H+ + NADH | mitochondria | 1.5.1.9 | AASS or SCCPDH | -
HMR_4739 | 2-aminoadipate 6-semialdehyde + H2O + NAD+ → H+ + L-2-aminoadipate + NADH | mitochondria | 1.2.1.31 | ALDH7A1 | -
HMR_4597 | 2-oxoadipate + glutamate ⇌ AKG + L-2-aminoadipate | mitochondria | 2.6.1.39 | AADAT | -
HMR_4668 | H2O + NADP+ + saccharopine → 2-aminoadipate 6-semialdehyde + glutamate + H+ + NADPH | mitochondria | 1.5.1.10 | AASS | -

Genes: DLSTP1, DLD, OGDH, PDHX, DLST, DHTKD1, OGDHL, KMT2E, KMT2C, SETD1A, SUV39H1, DOT1L, ENSG00000105663, EZH2, EZH1, NSD2, KMT5B, ASH1L, KMT2A, KMT5C, SETDB2, SETD1B, SETDB1, SETD7, NSD3, SUV39H2, NSD1, KMT2D, SETMAR, EHMT1, SETD2, KMT5A, SMYD3, EHMT2, AASS, AADAT, SCCPDH, ALDH7A1, MOXD1, DBH, SPCS1, SPCS2, SPCS3, SEC11A, SEC11C, TMLHE, SHMT2, ALDH9A1, BBOX1, PLOD1, PLOD3, PLOD2, CERCAM, COLGALT1, COLGALT2, PIPOX